One subsystem of 45851.0 (lanl/friendlyNets), a genome-scale metabolic model of Eshraghiella crossota: 3 reactions and 2 genes.
The model file names no subsystems; reactions are grouped by the subsystem or pathway that their identifiers have in BiGG, VMH, KEGG or MetaCyc, so a group may be only a fragment of its pathway.

1. Sedoheptulose 1,7-bisphosphate D-glyceraldehyde-3-phosphate-lyase, EC 4.1.2.-, 4.1.2.13
   Sedoheptulose 1,7-bisphosphate ⇌ D-Erythrose4-phosphate + Glycerone-phosphate  (cytosol)
   Genes: fba [WP_005604584.1]

2. D-Fructose 6-phosphate:D-glyceraldehyde-3-phosphate glycolaldehyde transferase, EC 2.2.1.1
   D-fructose-6-phosphate + Glyceraldehyde3-phosphate ⇌ D-Xylulose5-phosphate + D-Erythrose4-phosphate  (cytosol)
   Genes: tkt [WP_005602017.1]

3. Sedoheptulose 1,7-bisphosphate 1-phosphohydrolase, EC 3.1.3.11, 3.1.3.37
   H2O + Sedoheptulose 1,7-bisphosphate → Phosphate + Sedoheptulose7-phosphate  (cytosol)

Genes: fba, tkt

Subsystem: Carbon fixation in photosynthetic organisms